iYL1228 strain model iKP_SK1193, a genome-scale metabolic model of Klebsiella pneumoniae strain iKP_SK1193: subsystems with one or two reactions

Glycerolipid Metabolism
- Glycerol → 3-Hydroxypropanal + H2O in the cytosol. Glycerol dehydratase (EC 4.2.1.30), encoded by (KPSK_02568 and KPSK_02567 and KPSK_02566) or (KPSK_03029 and KPSK_03030 and KPSK_03028).
- 3-Hydroxypropanal + H+ + NADH → 1,3-Propanediol + NAD+ in the cytosol. 1,3-propanediol dehydrogenase (EC 1.1.1.202), encoded by KPSK_02564.

Amino acid, ala
- 2-Oxoglutarate + L-Alanine ⇌ L-Glutamate + Pyruvate in the cytosol. L-alanine transaminase (EC 2.6.1.2), no gene assigned.

Tranport
- Benzoate [extracellular space] ⇌ Benzoate [cytosol]. Benzoate transport (diffusion), encoded by KPN_SPONT.
- Protoheme C34H30FeN4O4 [periplasm] → Protoheme C34H30FeN4O4 [extracellular space]. Protoheme transport irreversible out via diffusion (periplasm to extracellular), no gene assigned.

Alanine Aspartate Metabolism
- D-Alanine + FAD + H2O → FADH2 + Ammonium + Pyruvate in the cytosol. D-Amino acid dehydrogenase (EC 1.4.99.1), encoded by KPSK_00992.

Transport, Extracellular
- Ethanolamine [extracellular space] ⇌ Ethanolamine [cytosol]. Ethanolamine transport via diffusion  extracellular, encoded by KPSK_02296.

Glutamate metabolism
- ATP C10H12N5O13P3 + L-Glutamate + Ammonium → ADP C10H12N5O10P2 + L-Glutamine + H+ + Phosphate in the cytosol. Glutamine synthetase (EC 6.3.1.2), encoded by KPSK_04094 or KPSK_02150.

Glyoxylate Metabolism
- Glyoxylate + H+ + NADH → Glycolate C2H3O3 + NAD+ in the cytosol. Glycolate dehydrogenase (NAD) (EC 1.1.1.26, 1.1.1.29, 1.1.1.79), encoded by KPSK_02116 or KPSK_01903.
- Glyoxylate + H+ + NADPH → Glycolate C2H3O3 + NADP+ in the cytosol. Glycolate dehydrogenase (NADP) (EC 1.1.1.79), encoded by KPSK_02116 or KPSK_01903.

Purine Metabolism, Transport
- Guanine [periplasm] ⇌ Guanine [cytosol]. Guanine transport via diffusion (periplasm), encoded by KPSK_00024.

Glycerolipid metabolism
- H+ + D-Lactaldehyde + NADH → (R)-Propane-1,2-diol + NAD+ in the cytosol. Lacaldehyde reductase (R-propane-1,2-diol forming) (EC 1.1.1.77), encoded by KPSK_03071.
- H+ + L-Lactaldehyde + NADH → (S)-Propane-1,2-diol + NAD+ in the cytosol. Lacaldehyde reductase (S-propane-1,2-diol forming) (EC 1.1.1.77), encoded by KPSK_03071.

Riboflavin Metabolism
- 5-Amino-6-(5'-phosphoribitylamino)uracil + H2O → 4-(1-D-Ribitylamino)-5-aminouracil + Phosphate in the cytosol. Pyrimidine phosphatase (EC 3.1.3.-, 3.1.3.104), encoded by KPSK_04112.

Nucleotide Metabolism
- H+ [periplasm] + Thymine C5H6N2O2 [cytosol] → H+ [cytosol] + Thymine C5H6N2O2 [periplasm]. Thymine transport out via proton antiport (periplasm), no gene assigned.

Thiamine Metabolism
- H2O + Thiamin → 4-Amino-5-hydroxymethyl-2-methylpyrimidine + 4-Methyl-5-(2-hydroxyethyl)-thiazole + H+ in the cytosol. Thiaminase (EC 3.5.99.2), encoded by KPSK_00140.

Tryptophan metabolism
- 2-Oxoglutarate + L-Tryptophan ⇌ L-Glutamate + Indolepyruvate C11H8NO3 in the cytosol. Tryptophan transaminase (EC 2.6.1.27), encoded by KPSK_03106 or KPSK_04149.

Urea Cycle
- H2O + 2 H+ + Urea CH4N2O → CO2 + 2 Ammonium in the cytosol. Urease (EC 3.5.1.5), encoded by KPSK_02603 and KPSK_02602 and KPSK_02604.